Pentose phosphate pathway in Streptococcus pneumoniae PNI0002
Subsystem of AGORA2 Streptococcus pneumoniae PNI0002, a genome-scale metabolic model of Streptococcus pneumoniae PNI0002, version 2.01. It holds 18 reactions and 18 genes.

1. 2-dehydro-3-deoxy-D-gluconate-6-phosphate (EDA_R), EC 4.1.2.14
   2-Dehydro-3-deoxy-D-gluconate 6-phosphate ⇌ Glyceraldehyde 3-phosphate + Pyruvate  (cytosol)
   Genes: 1159087.3.1033_1.peg

2. 2-Deoxy-D-ribose-5-phosphate acetaldehyde-lyase (DRPAr), EC 4.1.2.4
   2-deoxy-D-ribose 5-phosphate(2-) ⇌ Acetaldehyde + Glyceraldehyde 3-phosphate  (cytosol)
   Genes: PNI0002_RS04705

3. Transketolase (TKT1), EC 2.2.1.1
   alpha-D-Ribose 5-phosphate + D-xylulose 5-phosphate(2-) ⇌ Glyceraldehyde 3-phosphate + Sedoheptulose 7-phosphate  (cytosol)
   Genes: 1159087.3.1811_43.peg or 1159087.3.1812_44.peg or 1159087.3.1954_42.peg or 1159087.3.542_42.peg

4. Transketolase (TKT2), EC 2.2.1.1
   D-Erythrose 4-phosphate + D-xylulose 5-phosphate(2-) ⇌ D-Fructose 6-phosphate + Glyceraldehyde 3-phosphate  (cytosol)
   Genes: 1159087.3.1811_43.peg or 1159087.3.1812_44.peg or 1159087.3.1954_42.peg or 1159087.3.542_42.peg

5. ATPSedoheptulose 7-phosphate 1-phosphotransferase (PFK_3), EC 2.7.1.11
   ATP + Sedoheptulose 7-phosphate → ADP + H+ + Sedoheptulose 1,7-bisphosphate  (cytosol)
   Genes: PNI0002_RS08240

6. Sedoheptulose 1,7-bisphosphate D-glyceraldehyde-3-phosphate-lyase (FBA3), EC 4.1.2.13
   Sedoheptulose 1,7-bisphosphate ⇌ Dihydroxyacetone phosphate + D-Erythrose 4-phosphate  (cytosol)
   Genes: PNI0002_RS03640

7. beta-D-Glucose-6-phosphateNADP+ 1-oxoreductase (G6PBDH), EC 1.1.1.49
   beta-D-glucose 6-phosphate + NADP+ ⇌ 6-phospho-D-glucono-1,5-lactone + H+ + NADPH  (cytosol)
   Genes: 1159087.3.1127_46.peg

8. 6-Phosphogluconolactonase (PGL), EC 3.1.1.31
   6-phospho-D-glucono-1,5-lactone + H2O → 6-Phospho-D-gluconate + H+  (cytosol)
   Genes: 1159087.3.2095_32.peg

9. Phosphogluconate Dehydrogenase (GND), EC 1.1.1.351, 1.1.1.44
   6-Phospho-D-gluconate + NADP+ → CO2 + NADPH + D-ribulose 5-phosphate(2-)  (cytosol)
   Genes: 1159087.3.1258_18.peg

10. Ribulose 5-Phosphate 3-Epimerase (RPE), EC 5.1.3.1
   D-ribulose 5-phosphate(2-) ⇌ D-xylulose 5-phosphate(2-)  (cytosol)
   Genes: PNI0002_RS05770 or PNI0002_RS13705

11. Ribose-5-Phosphate Isomerase (RPI), EC 5.3.1.6
   alpha-D-Ribose 5-phosphate ⇌ D-ribulose 5-phosphate(2-)  (cytosol)
   Genes: PNI0002_RS04635

12. glucose 6-phosphate dehydrogenase (G6PDH2)
   D-Glucose 6-phosphate + NADP+ → 6-phospho-D-glucono-1,5-lactone + H+ + NADPH  (cytosol)
   Genes: 1159087.3.1127_46.peg

13. Phosphopentomutase (PPM), EC 5.4.2.-, 5.4.2.2, 5.4.2.7
   alpha-D-Ribose 1-phosphate ⇌ alpha-D-Ribose 5-phosphate  (cytosol)
   Genes: PNI0002_RS04640

14. Phosphoribosylpyrophosphate Synthetase (PRPPS), EC 2.7.6.1
   ATP + alpha-D-Ribose 5-phosphate ⇌ AMP + H+ + 5-Phospho-alpha-D-ribose 1-diphosphate  (cytosol)
   Genes: PNI0002_RS12620 or PNI0002_RS13135

15. L-ribulokinase (L-ribulose) (RBK_L1), EC 2.7.1.16
   ATP + L-Ribulose → ADP + H+ + L-Ribulose 5-phosphate  (cytosol)

16. Xylitol Dehydrogenase (D-Xyulose-Forming) (XYLTD_Dr), EC 1.1.1.9
   NAD+ + xylitol ⇌ H+ + NADH + D-xylulose  (cytosol)
   Genes: PNI0002_RS10870

17. Xylulokinase (XYLK), EC 2.7.1.17
   ATP + D-xylulose → ADP + H+ + D-xylulose 5-phosphate(2-)  (cytosol)

18. 2-Deoxy-D-Ribose 1-Phosphate 1, 5-Phosphomutase Ec:5.4.2.7 (r0570)
   2-Deoxy-D-ribose 1-phosphate ⇌ 2-deoxy-D-ribose 5-phosphate(2-)  (cytosol)
   Genes: PNI0002_RS04640

Genes: PNI0002_RS04705, 1159087.3.1033_1.peg, PNI0002_RS03640, 1159087.3.1127_46.peg, 1159087.3.1258_18.peg, PNI0002_RS08240, 1159087.3.2095_32.peg, PNI0002_RS04640, PNI0002_RS12620, PNI0002_RS13135, PNI0002_RS05770, PNI0002_RS13705, PNI0002_RS04635, 1159087.3.1811_43.peg, 1159087.3.1812_44.peg, 1159087.3.1954_42.peg, 1159087.3.542_42.peg, PNI0002_RS10870